One subsystem of 211880.31 (emmamglass/PATHGENN), a genome-scale metabolic model of Leptospira interrogans serovar Canicola: 3 reactions and 4 genes.
The model file names no subsystems; reactions are grouped by the subsystem or pathway that their identifiers have in BiGG, VMH, KEGG or MetaCyc, so a group may be only a fragment of its pathway.
The model names genes by KEGG entries, such as sld:T261_0279. These are probably homologs, not this organism's own genes.

1. D-Glucuronolactone:NAD+ oxidoreductase, EC 1.2.1.3
   Glucurone + 2 H2O + NAD <-> D-Glucarate + NADH + 3 H+  (cytosol)
   Genes: sld:T261_0279 or lil:LA_0869

2. L-ascorbate 6-phosphate lactonase, EC 3.1.1.-
   L-Ascorbate 6-phosphate + H2O <-> 3-keto-L-gulonate-6-phosphate  (cytosol)
   Genes: saci:Sinac_5692

3. L-Galactose:Nad+ 1-Oxidoreductase, EC 1.1.1.122, 1.1.1.316
   L-Galactose + NAD <-> L-Galactono-1,4-lactone + NADH + H+  (cytosol)
   Genes: con:TQ29_11650

Subsystem: Ascorbate and aldarate metabolism